One subsystem of SRR9205914.asm1 (Gibbons-Lab/2021_microbiome_course_data), a genome-scale metabolic model of an organism or community that the file does not name: 26 reactions and 21 genes.
The model file names no subsystems; reactions are grouped by the subsystem or pathway that their identifiers have in BiGG, VMH, KEGG or MetaCyc, so a group may be only a fragment of its pathway.

1. 4-aminobutyrate transaminase, EC 2.6.1.19
   4-Aminobutanoate + 2-Oxoglutarate => L-Glutamate + Succinic semialdehyde  (cytosol)
   Genes: k141_41_131

2. Acetylornithine transaminase, EC 2.6.1.11
   N2-Acetyl-L-ornithine + 2-Oxoglutarate <=> N-Acetyl-L-glutamate 5-semialdehyde + L-Glutamate  (cytosol)
   Genes: k141_41_131 or k141_64_54

3. N-acetyl-g-glutamyl-phosphate reductase, EC 1.2.1.38
   N-Acetyl-L-glutamate 5-semialdehyde + NADP+ + Phosphate <=> N-Acetyl-L-glutamyl 5-phosphate + H+ + NADPH  (cytosol)
   Genes: k141_41_159

4. Glutamate 5-kinase, EC 2.7.2.11
   ATP + L-Glutamate => ADP + L-Glutamate 5-phosphate  (cytosol)
   Genes: k141_14_63 or k141_14_64

5. Glutamate-5-semialdehyde dehydrogenase, EC 1.2.1.41
   L-Glutamate 5-phosphate + H+ + NADPH => L-Glutamate 5-semialdehyde + NADP+ + Phosphate  (cytosol)
   Genes: k141_14_63

6. L-glutamate 5-semialdehyde dehydratase (spontaneous)
   L-Glutamate 5-semialdehyde => 1-Pyrroline-5-carboxylate + H2O + H+  (cytosol)
   Genes: none (spontaneous)

7. Pyrroline-5-carboxylate reductase, EC 1.5.1.2
   1-Pyrroline-5-carboxylate + 2 H+ + NADPH => NADP+ + L-Proline  (cytosol)
   Genes: k141_65_166

8. Ornithine cyclodeaminase, EC 4.3.1.12
   Ornithine <=> Ammonium + L-Proline  (cytosol)
   Genes: k141_41_151

9. Pyrroline-5-carboxylate reductase(nadh), EC 1.5.1.2, 1.5.99.8
   1-Pyrroline-5-carboxylate + 2 H+ + NADH => NAD+ + L-Proline  (cytosol)
   Genes: k141_65_166

10. Ornithine transaminase, EC 2.6.1.13
   2-Oxoglutarate + Ornithine <=> L-Glutamate 5-semialdehyde + L-Glutamate  (cytosol)
   Genes: k141_41_131 or k141_64_54

11. Glutamate 5 semialdehyde dehydrogenase, EC 1.2.1.41
   L-Glutamate 5-phosphate + H+ + NADH => L-Glutamate 5-semialdehyde + NAD+ + Phosphate  (cytosol)
   Genes: k141_14_63

12. Acetylglutamate kinase, EC 2.7.2.8
   N-Acetyl-L-glutamate + ATP => N-Acetyl-L-glutamyl 5-phosphate + ADP  (cytosol)
   Genes: k141_41_129

13. Acetylornithine deacetylase, EC 3.5.1.14, 3.5.1.16
   N2-Acetyl-L-ornithine + H2O => Acetate + Ornithine  (cytosol)
   Genes: k141_58_139

14. Ornithine carbamoyltransferase, EC 2.1.3.3
   Carbamoyl phosphate + Ornithine <=> L-Citrulline + H+ + Phosphate  (cytosol)
   Genes: k141_1_36 or k141_41_130

15. Argininosuccinate synthase, EC 6.3.4.5
   L-Aspartate + ATP + L-Citrulline => AMP + N(omega)-(L-Arginino)succinate + H+ + Diphosphate  (cytosol)
   Genes: k141_41_127 or k141_41_160

16. Argininosuccinate lyase, EC 4.3.2.1
   N(omega)-(L-Arginino)succinate <=> L-Arginine + Fumarate  (cytosol)
   Genes: k141_41_127

17. Arginine decarboxylase, EC 4.1.1.19
   L-Arginine + H+ => Agmatine + CO2  (cytosol)
   Genes: k141_65_70

18. Agmatinase, EC 3.5.3.11
   Agmatine + H2O => Putrescine + Urea  (cytosol)
   Genes: k141_1_180

19. Putrescine Transaminase, EC 2.6.1.29, 2.6.1.82
   2-Oxoglutarate + Putrescine => 4-Aminobutanal + L-Glutamate  (cytosol)
   Genes: k141_64_54

20. Arginine racemase
   L-Arginine <=> D-Arginine  (cytosol)
   Genes: k141_63_40

21. Ornithine Decarboxylase, EC 4.1.1.17
   H+ + Ornithine => CO2 + Putrescine  (cytosol)
   Genes: k141_65_70

22. Aminopeptidase (pro-gly)
   H2O + L-Prolinylglycine => Glycine + L-Proline  (cytosol)
   Genes: k141_45_131

23. Carbamoyl-phosphate synthase (glutamine-hydrolysing), EC 6.3.5.5
   2 ATP + L-Glutamine + H2O + Bicarbonate => 2 ADP + Carbamoyl phosphate + L-Glutamate + 2 H+ + Phosphate  (cytosol)
   Genes: k141_1_36 or k141_1_43 or k141_1_44 or (k141_1_43 and k141_1_44)

24. L hydroxyproline reductase  NADP, EC 1.5.1.12, 1.5.1.2
   L 1 Pyrroline 3 hydroxy 5 carboxylate + 2 H+ + NADPH <=> Trans 4 Hydroxy L proline + NADP+  (cytosol)

25. L-1-pyrroline-3-hydroxy-5-carboxylate dehydrogenase, EC 1.2.1.88, 1.5.1.12
   L 1 Pyrroline 3 hydroxy 5 carboxylate + 2 H2O + NAD+ => L erythro 4 Hydroxyglutamate + H+ + NADH  (cytosol)

26. L erythro 4 Hydroxyglutamate2 oxoglutarate aminotransferase, EC 2.6.1.23
   2-Oxoglutarate + L erythro 4 Hydroxyglutamate => 4 Hydroxy 2 oxoglutarate + L-Glutamate  (cytosol)
   Genes: k141_1_156 or k141_46_24

Subsystem: Arginine and proline metabolism